Path2Models BMID000000141478: D-Glutamine and D-glutamate metabolism
Organism: Acinetobacter baumannii (strain ATCC 17978 / NCDC KC 755)
7 reactions and 27 genes.
The model assigns no subsystems; reactions are grouped by the KEGG pathway of their KEGG reaction, so a group may be only a fragment of its pathway. Arrows are two-way because the pipeline did not curate directions.

1. L-Glutamine amidohydrolase (MNXR32746_i), EC 1.4.1.13, 1.4.7.1, 3.5.1.2, 3.5.1.38, 4.3.3.6, 6.3.5.4, 6.3.5.5
   H2O + L-glutamine zwitterion ⇌ NH4(+) + L-glutamate  (intracellular)
   Genes: A1S_0962 or A1S_1466 or A1S_2136 or A1S_2352 or MetaCyc_GI0Q_2032_MONOMER or MetaCyc_GI0Q_2033_MONOMER or MetaCyc_GI0Q_2034_MONOMER or MetaCyc_GI0Q_2675_MONOMER or MetaCyc_GI0Q_950_MONOMER or MetaCyc_GI0Q_2674_MONOMER or MetaCyc_GI0Q_3175_MONOMER or MetaCyc_GI0Q_3176_MONOMER
   KEGG R00256

2. L-glutamate:NAD+ oxidoreductase (deaminating) (MNXR32818_i), EC 1.4.1.2, 1.4.1.3, 1.4.1.4
   H2O + NAD(+) + L-glutamate ⇌ H(+) + NADH(2-) + NH4(+) + 2-oxoglutarate  (intracellular)
   Genes: A1S_3134 or A1S_1026 or A1S_2508 or A1S_3182 or A1S_3185
   KEGG R00243

3. L-Glutamate:NADP+ oxidoreductase (deaminating) (MNXR33333_i), EC 1.4.1.13, 1.4.1.2, 1.4.1.3, 1.4.1.4
   H2O + NADP(+) + L-glutamate ⇌ H(+) + NH4(+) + 2-oxoglutarate + NADPH  (intracellular)
   Genes: A1S_3134 or A1S_1026 or A1S_2508 or A1S_3182 or A1S_3185 or MetaCyc_GI0Q_3127_MONOMER or MetaCyc_GI0Q_1014_MONOMER or MetaCyc_GI0Q_3175_MONOMER or MetaCyc_GI0Q_3176_MONOMER
   KEGG R00248

4. D-Glutamine amidohydrolase (MNXR6613_i), EC 3.5.1.2, 3.5.1.35, 3.5.1.38
   NH4(+) + D-glutamate ⇌ D-glutamine + H2O  (intracellular)
   Genes: A1S_1466 or A1S_0962
   KEGG R01579

5. glutamate racemase (MNXR31606_i), EC 5.1.1.3
   L-glutamate ⇌ D-glutamate  (intracellular)
   Genes: A1S_0380 or A1S_3398 or MetaCyc_GI0Q_369_MONOMER or MetaCyc_GI0Q_3391_MONOMER
   KEGG R00260

6. UDP-N-acetylmuramoyl-L-alanine:D-glutamate ligase(ADP-forming) (MNXR5205_i), EC 6.3.2.9
   H(+) + ADP + phosphate + UDP-N-acetylmuramoyl-L-alanyl-D-glutamate(4-) ⇌ UDP-N-acetylmuramoyl-L-alaninate(3-) + ATP + D-glutamate  (intracellular)
   Genes: A1S_0245 or MetaCyc_GI0Q_239_MONOMER
   KEGG R02783

7. UDP-N-acetylmuramate:L-alanine ligase (ADP-forming) (MNXR55986_i), EC 6.3.2.8
   H(+) + UDP-N-acetylmuramoyl-L-alaninate(3-) + ADP + phosphate ⇌ ATP + L-alanine zwitterion + UDP-N-acetyl-alpha-D-muramate  (intracellular)
   Genes: A1S_3335 or MetaCyc_GI0Q_3328_MONOMER
   KEGG R03193